One subsystem of Path2Models BMID000000140374, a genome-scale metabolic model of Pantoea ananatis (strain LMG 20103): 18 reactions and 14 genes.
The model assigns no subsystems; reactions are grouped by the KEGG pathway of their KEGG reaction, so a group may be only a fragment of its pathway. Arrows are two-way because the pipeline did not curate directions.

1. Pyridoxamine-5'-phosphate:oxygen oxidoreductase (deaminating), EC 1.4.3.5
   H2O + pyridoxamine 5'-phosphate(1-) + dioxygen ⇌ NH4(+) + pyridoxal 5'-phosphate + hydrogen peroxide  (intracellular)
   Genes: PANA_1774 or MetaCyc_GJNK_1831_MONOMER
   KEGG R00277

2. Pyridoxamine:oxygen oxidoreductase (deaminating), EC 1.4.3.5
   H2O + dioxygen + pyridoxaminium(1+) ⇌ NH4(+) + hydrogen peroxide + pyridoxal  (intracellular)
   Genes: PANA_1774
   KEGG R01710

3. ATP:pyridoxal 5'-phosphotransferase, EC 2.7.1.35
   H(+) + pyridoxal 5'-phosphate + ADP ⇌ ATP + pyridoxal  (intracellular)
   Genes: PANA_1776
   KEGG R00174

4. Pyridoxine:oxygen oxidoreductase (deaminating), EC 1.1.3.12, 1.4.3.5
   dioxygen + pyridoxine ⇌ hydrogen peroxide + pyridoxal  (intracellular)
   Genes: PANA_1774
   KEGG R01711

5. Pyridoxine:NADP+ 4-oxidoreductase, EC 1.1.1.65
   H(+) + pyridoxal + NADPH ⇌ pyridoxine + NADP(+)  (intracellular)
   Genes: PANA_1774
   KEGG R01708

6. ATP:pyridoxine 5'-phosphotransferase, EC 2.7.1.-, 2.7.1.35
   H(+) + pyridoxine 5'-phosphate(2-) + ADP ⇌ ATP + pyridoxine  (intracellular)
   Genes: PANA_1776
   KEGG R01909

7. pyridoxine-5'-phosphate phosphohydrolase, EC 3.1.3.74
   H2O + pyridoxine 5'-phosphate(2-) ⇌ pyridoxine + phosphate  (intracellular)
   Genes: PANA_1776
   KEGG R01911

8. pyridoxal-5'-phosphate phosphohydrolase, EC 3.1.3.74
   pyridoxal + phosphate ⇌ pyridoxal 5'-phosphate + H2O  (intracellular)
   Genes: PANA_1776
   KEGG R00173

9. Pyridoxine 5-phosphate:oxygen oxidoreductase, EC 1.4.3.5
   dioxygen + pyridoxine 5'-phosphate(2-) ⇌ pyridoxal 5'-phosphate + hydrogen peroxide  (intracellular)
   Genes: PANA_1774 or MetaCyc_GJNK_1831_MONOMER
   KEGG R00278

10. ATP:pyridoxal 5'-phosphotransferase, EC 2.7.1.35
   H(+) + pyridoxamine 5'-phosphate(1-) + ADP ⇌ ATP + pyridoxaminium(1+)  (intracellular)
   Genes: PANA_1776
   KEGG R02493

11. pyridoxamine-5'-phosphate phosphohydrolase, EC 3.1.3.74
   H2O + pyridoxamine 5'-phosphate(1-) ⇌ pyridoxaminium(1+) + phosphate  (intracellular)
   Genes: PANA_1776
   KEGG R02494

12. pyridoxine 5'-phosphate synthase, EC 2.6.99.2
   H(+) + 2 H2O + pyridoxine 5'-phosphate(2-) + phosphate ⇌ 3-ammonio-2-oxopropyl phosphate(1-) + 1-deoxy-D-xylulose 5-phosphate(2-)  (intracellular)
   Genes: PANA_2890 or MetaCyc_GJNK_2966_MONOMER
   KEGG R05838

13. R07406, EC 1.1.1.262
   2 H(+) + (2S)-2-amino-3-oxo-4-(phosphonatooxy)butanoate ⇌ 3-ammonio-2-oxopropyl phosphate(1-) + CO(2)  (intracellular)
   KEGG R07406

14. O-Phospho-4-hydroxy-L-threonine phospho-lyase (adding water), EC 4.2.3.1
   H2O + 4-(phosphonooxy)-L-threonine ⇌ 4-hydroxy-L-threonine + phosphate  (intracellular)
   Genes: PANA_0657
   KEGG R05086

15. NAD-dependent threonine 4-phosphate dehydrogenase, EC 1.1.1.262
   2 H(+) + NADH(2-) + (2S)-2-amino-3-oxo-4-(phosphonatooxy)butanoate ⇌ 4-(phosphonooxy)-L-threonine + NAD(+)  (intracellular)
   Genes: PANA_0684 or PANA_3983
   KEGG R05681

16. 4-phospho-D-erythronate:NAD+ 2-oxidoreductase, EC 1.1.1.290
   H(+) + NADH(2-) + (R)-3-hydroxy-2-oxo-4-(phosphonatoooxy)butanoate ⇌ 4-O-phosphonato-D-erythronate(3-) + NAD(+)  (intracellular)
   Genes: PANA_2672 or MetaCyc_GJNK_2741_MONOMER
   KEGG R04210

17. D-erythrose 4-phosphate:NAD+ oxidoreductase, EC 1.2.1.72
   H2O + D-erythrose 4-phosphate(2-) + NAD(+) ⇌ 2 H(+) + NADH(2-) + 4-O-phosphonato-D-erythronate(3-)  (intracellular)
   Genes: PANA_3205 or MetaCyc_GJNK_3296_MONOMER
   KEGG R01825

18. O-Phospho-4-hydroxy-L-threonine:2-oxoglutarate aminotransferase, EC 2.6.1.52
   2-oxoglutarate + 4-(phosphonooxy)-L-threonine ⇌ (R)-3-hydroxy-2-oxo-4-(phosphonatoooxy)butanoate + L-glutamate  (intracellular)
   Genes: PANA_1350 or MetaCyc_GJNK_1398_MONOMER
   KEGG R05085

Genes: PANA_1774, MetaCyc_GJNK_1831_MONOMER, PANA_1776, PANA_0657, PANA_0684, PANA_3983, PANA_1350, MetaCyc_GJNK_1398_MONOMER, PANA_2672, MetaCyc_GJNK_2741_MONOMER, PANA_3205, MetaCyc_GJNK_3296_MONOMER, PANA_2890, MetaCyc_GJNK_2966_MONOMER

Subsystem: Vitamin B6 metabolism